FSW8-bin-3 (celawson87/reverseEcology): Starch and sucrose metabolism
Organism: an organism or community that the file does not name
7 reactions and 11 genes.
The model file names no subsystems; reactions are grouped by the subsystem or pathway that their identifiers have in BiGG, VMH, KEGG or MetaCyc, so a group may be only a fragment of its pathway.

1. maltose_glucohydrolase, EC 3.2.1.20
   H2O + Maltose => 2 D-Glucose  (cytosol)
   Genes: (FSW8-bin-3_CDS_1592 or FSW8-bin-3_CDS_2795) or (FSW8-bin-3_CDS_2549 or FSW8-bin-3_CDS_2548)

2. D-Glucoside glucohydrolase, EC 3.2.1.21
   H2O + D-Glucoside <=> D-Glucose + ROH  (cytosol)
   Genes: FSW8-bin-3_CDS_2178 or FSW8-bin-3_CDS_2179

3. cellobiose_glucohydrolase, EC 3.2.1.21
   H2O + CELB => 2 beta-D-Glucose  (cytosol)
   Genes: FSW8-bin-3_CDS_2793 or (FSW8-bin-3_CDS_2178 or FSW8-bin-3_CDS_2179)

4. cellobiose_glucohydrolase, EC 3.2.1.21, 3.2.1.74
   H2O + CELB => 2 D-Glucose  (cytosol)
   Genes: FSW8-bin-3_CDS_2793 or (FSW8-bin-3_CDS_2179 or FSW8-bin-3_CDS_2178)

5. sucrose phosphate alpha D glucosyltransferase, EC 2.4.1.7
   Phosphate + Sucrose <=> D-Fructose + Glucose-1-phosphate  (cytosol)
   Genes: FSW8-bin-3_CDS_2095

6. ATP alpha D glucose 1 phosphate adenylyltransferase, EC 2.7.7.27
   ATP + Glucose-1-phosphate <=> PPi + ADPglucose  (cytosol)
   Genes: FSW8-bin-3_CDS_1908 or FSW8-bin-3_CDS_1686

7. 3 phospho D glyceroyl phosphate alpha D glucose 1 phosphate 6 phosphotransferase, EC 2.7.1.106
   H+ + Glucose-1-phosphate + 1,3-Bisphospho-D-glycerate <=> 3-Phosphoglycerate + alpha-D-glucose-1,6-biphosphate  (cytosol)
   Genes: FSW8-bin-3_CDS_2310